# Phosphonate and phosphinate metabolism - Burkholderia cenocepacia DWS 37E-2
KEGG pathway bcew00440
Organism: Burkholderia cenocepacia DWS 37E-2 (Prokaryotes > Bacteria > Betaproteobacteria > Burkholderia)
The steps and any description are KEGG's general ones. This genome's genes are matched to them by orthology.
Only part of this genome's gene assignments is listed here.
Class: Metabolism > Metabolism of other amino acids

## Reactions
- Phosphoenolpyruvate <=> 3-Phosphonopyruvate (R00661, EC 5.4.2.9). Catalysed by phosphoenolpyruvate phosphomutase: aepX (DM40_4163).
- 3-Phosphonopyruvate => Phosphonoacetaldehyde. 3-Phosphonopyruvate <=> Phosphonoacetaldehyde + CO2 (R04053, EC 4.1.1.82). Catalysed by phosphonopyruvate decarboxylase: aepY (DM40_4162).
- Phosphonoacetaldehyde => Phosphonoacetate. Phosphonoacetaldehyde + NAD+ + H2O <=> Phosphonoacetate + NADH + H+ (R04251, EC 1.2.1.-). Catalysed by phosphonoacetaldehyde dehydrogenase: phnY (DM40_3145).
- Phosphonoacetate => Acetate. Phosphonoacetate + H2O <=> Acetate + Orthophosphate (R00318, EC 3.11.1.2). Catalysed by phosphonoacetate hydrolase: phnA (DM40_3146).
- 2-Aminoethylphosphonate => Phosphonoacetaldehyde. 2-Aminoethylphosphonate + Pyruvate <=> Phosphonoacetaldehyde + L-Alanine (R04152, EC 2.6.1.37). Catalysed by 2-aminoethylphosphonate-pyruvate transaminase: phnW (DM40_3151), DM40_4161.
